One subsystem of AGORA 1.03 Bifidobacterium animalis lactis Bi-07, a genome-scale metabolic model of Bifidobacterium animalis lactis Bi-07: 6 reactions and 6 genes.

1. Ferroxidase, EC 1.16.3.1
   4 Fe2+ + 4 H+ + O2 -> 4 Fe3+ + 2 H2O  (cytosol)
   Genes: 742729.5.peg.53

2. GTP diphosphokinase, EC 2.7.6.5
   ATP + GTP -> AMP + Guanosine 3-diphosphate 5-triphosphate + H+  (cytosol)
   Genes: 742729.5.peg.1095 or 742729.5.peg.1126

3. 5-Nucleotidase (dTMP), EC 3.1.3.35, 3.1.3.5, 3.1.3.89
   H2O + NMN -> phosphate + N-Ribosylnicotinamide  (cytosol)
   Genes: 742729.5.peg.476

4. Riboflavin Kinase, EC 2.7.1.26
   ATP + Riboflavin -> ADP + FMN + H+  (cytosol)
   Genes: 742729.5.peg.428 and 742729.5.peg.428

5. FMN Adenylyltransferase, EC 2.7.7.2
   ATP + FMN + H+ -> FAD + Diphosphate  (cytosol)
   Genes: 742729.5.peg.428 and 742729.5.peg.428

6. FMN reductase, EC 1.5.1.-, 1.5.1.38, 1.5.1.39
   FMN + H+ + NADPH -> Reduced FMN + NADP+  (cytosol)
   Genes: 742729.5.peg.1573

Subsystem: Vitamin B2 metabolism